One subsystem of AGORA2 Escherichia coli O32 H37 str P4, a genome-scale metabolic model of Escherichia coli O32 H37 str P4, version 2.01: 18 reactions and 18 genes.

1. arabinose-5-phosphate isomerase, EC 5.3.1.13
   D-ribulose 5-phosphate(2-) ⇌ D-Arabinose 5-phosphate  (cytosol)
   Genes: UWO_RS14330

2. D-arabitol dehydrogenase, EC 1.1.1.11
   D-Arabitol + NAD+ ⇌ H+ + NADH + D-xylulose  (cytosol)
   Genes: UWO_RS20980

3. xylose isomerase, EC 5.3.1.5
   aldehydo-D-xylose ⇌ D-xylulose  (cytosol)
   Genes: UWO_RS05930

4. altronate hydrolase, EC 4.2.1.7
   D-Altronate → 2-Dehydro-3-deoxy-D-gluconate + H2O  (cytosol)
   Genes: UWO_RS13810

5. 2-dehydro-3-deoxygluconokinase, EC 2.7.1.178, 2.7.1.45
   2-Dehydro-3-deoxy-D-gluconate + ATP → 2-Dehydro-3-deoxy-D-gluconate 6-phosphate + ADP + H+  (cytosol)
   Genes: UWO_RS06135

6. L-arabinose isomerase, EC 5.3.1.4
   L-arabinose ⇌ L-Ribulose  (cytosol)
   Genes: UWO_RS09475

7. glucuronate isomerase (D-glucuronate), EC 5.3.1.12
   D-glucuronate ⇌ D-Fructuronate  (cytosol)
   Genes: UWO_RS13815

8. Mannonate oxidoreductase, EC 1.1.1.57
   D-Mannonate + NAD+ ⇌ D-Fructuronate + H+ + NADH  (cytosol)
   Genes: UWO_RS18600 or UWO_RS04885

9. glucuronate isomerase (D-galacturonate), EC 5.3.1.12
   D-Galacturonate ⇌ D-Tagaturonate  (cytosol)
   Genes: UWO_RS13815

10. tagaturonate reductase, EC 1.1.1.58
   D-Altronate + NAD+ ⇌ H+ + NADH + D-Tagaturonate  (cytosol)
   Genes: UWO_RS18710

11. 3-keto-L-gulonate 6-phosphate decarboxylase, EC 4.1.1.85
   3-keto-L-gulonate-6-phosphate + H+ → CO2 + L-Xylulose 5-phosphate  (cytosol)
   Genes: UWO_RS15135

12. L-ribulose-5-phosphate 3-epimerase, EC 5.1.3.22, 5.-.-.-
   L-Ribulose 5-phosphate ⇌ L-Xylulose 5-phosphate  (cytosol)
   Genes: 1167694.3.1566_37.peg or 1167694.3.2914_38.peg

13. D-mannonate hydrolyase, EC 4.2.1.8
   D-Mannonate → 2-Dehydro-3-deoxy-D-gluconate + H2O  (cytosol)
   Genes: UWO_RS04890

14. L-ribulose-phosphate 4-epimerase, EC 5.1.3.4
   L-Ribulose 5-phosphate ⇌ D-xylulose 5-phosphate(2-)  (cytosol)
   Genes: UWO_RS09470

15. ribitol dehydrogenase, EC 1.1.1.56
   NAD+ + D-ribitol ⇌ H+ + NADH + D-ribulose  (cytosol)
   Genes: UWO_RS20965

16. Rhamnulokinase, EC 2.7.1.5
   ATP + L-xylulose ⇌ ADP + H+ + L-Xylulose 1-phosphate  (cytosol)
   Genes: UWO_RS07565

17. 3-Dehydro-L-gulonate:NAD+ 2-oxidoreductase, EC 1.1.1.130
   3-dehydro-L-gulonate + NADP+ ⇌ (4R,5S)-4,5,6-trihydroxy-2,3-dioxohexanoate + H+ + NADPH  (cytosol)
   Genes: UWO_RS05875

18. 2,3 dioxo-L-gulonate reductase, EC 1.1.1.-
   (4R,5S)-4,5,6-trihydroxy-2,3-dioxohexanoate + H+ + NADH → 3-dehydro-L-gulonate + NAD+  (cytosol)
   Genes: UWO_RS05875

Genes: UWO_RS05875, UWO_RS14330, UWO_RS20980, UWO_RS13810, UWO_RS09475, UWO_RS06135, UWO_RS13815, UWO_RS15135, UWO_RS18600, UWO_RS04885, UWO_RS04890, 1167694.3.1566_37.peg, 1167694.3.2914_38.peg, UWO_RS09470, UWO_RS20965, UWO_RS07565, UWO_RS18710, UWO_RS05930

Subsystem: Pentose and glucuronate interconversions